One subsystem of SRR9205961.asm1 (Gibbons-Lab/2021_microbiome_course_data), a genome-scale metabolic model of an organism or community that the file does not name: 92 reactions and 75 genes.
The model file names no subsystems; reactions are grouped by the subsystem or pathway that their identifiers have in BiGG, VMH, KEGG or MetaCyc, so a group may be only a fragment of its pathway.

1. S-Propane-1,2-diol facilitated transport
   (S)-Propane-1,2-diol [extracellular space] <-> (S)-Propane-1,2-diol [cytosol]

2. Lacaldehyde reductase (S-propane-1,2-diol forming), EC 1.1.1.77
   H+ + L-Lactaldehyde + NADH <-> (S)-Propane-1,2-diol + NAD+  (cytosol)
   Genes: k141_61_280

3. Propanediol dehydratase, EC 4.2.1.28
   (S)-Propane-1,2-diol -> H2O + Propanal  (cytosol)

4. Aldehyde dehydrogenase (propanal, NADP)
   H2O + NADP+ + Propanal -> 2 H+ + NADPH + Propionate (n-C3:0)  (cytosol)
   Genes: k141_37_53

5. Acetate-CoA ligase (ADP-forming), EC 6.2.1.13
   ATP + CoA + Propionate (n-C3:0) -> ADP + Phosphate + Propanoyl-CoA  (cytosol)
   Genes: k141_1_173

6. Propanoyl-CoA: succinate CoA-transferase, EC 2.8.3.1
   Propanoyl-CoA + Succinate -> Propionate (n-C3:0) + Succinyl-CoA  (cytosol)
   Genes: k141_49_32

7. Propionate kinase, EC 2.7.2.15
   ADP + Propanoyl phosphate <-> ATP + Propionate (n-C3:0)  (cytosol)
   Genes: k141_9_61

8. Methylmalonyl-CoA mutase
   Succinyl-CoA -> (S)-Methylmalonyl-CoA  (cytosol)
   Genes: k141_37_54

9. Methylmalonyl-CoA decarboxylase, EC 4.1.1.41, 4.1.1.9
   H+ + (S)-Methylmalonyl-CoA -> CO2 + Propanoyl-CoA  (cytosol)
   Genes: k141_30_104

10. Phosphate acetyltransferase, EC 2.3.1.222, 2.3.1.8
   Phosphate + Propanoyl-CoA -> CoA + Propanoyl phosphate  (cytosol)
   Genes: k141_37_126

11. Methylmalonyl-CoA epimerase, EC 5.1.99.1
   (R)-Methylmalonyl-CoA <-> (S)-Methylmalonyl-CoA  (cytosol)
   Genes: k141_30_105

12. Methylmalonyl-CoA mutase, EC 5.4.99.2
   Succinyl-CoA -> (R)-Methylmalonyl-CoA  (cytosol)
   Genes: k141_37_54 or (k141_37_54 and k141_37_55)

13. 3-oxoacid CoA-transferase (Succinyl-CoA: 3-methylbutanoate)
   3-Methylbutanoic acid + Succinyl-CoA <-> Isovaleryl-CoA + Succinate  (cytosol)
   Genes: k141_32_4 or k141_49_32

14. 1,3-propanediol dehydrogenase
   3-Hydroxypropanal + H+ + NADPH <-> 1,3-Propanediol + NADP+  (cytosol)
   Genes: k141_37_53

15. Alpha-amylase
   1,4-alpha-D-glucan -> Maltohexaose  (cytosol)
   Genes: k141_61_78

16. Amylomaltase (maltohexaose), EC 2.4.1.25
   Maltose + Maltohexaose -> D-Glucose + Maltoheptaose  (cytosol)
   Genes: k141_37_20

17. Maltodextrin glucosidase (maltoheptaose), EC 3.2.1.20
   H2O + Maltoheptaose -> D-Glucose + Maltohexaose  (cytosol)
   Genes: k141_37_10

18. Maltodextrin glucosidase (maltohexaose), EC 3.2.1.20
   H2O + Maltohexaose -> D-Glucose + Maltopentaose  (cytosol)
   Genes: k141_37_10

19. Amylomaltase (maltopentaose), EC 2.4.1.25
   Maltose + Maltopentaose -> D-Glucose + Maltohexaose  (cytosol)
   Genes: k141_37_20

20. Maltodextrin glucosidase (maltopentaose), EC 3.2.1.20, 3.2.1.74
   H2O + Maltopentaose -> D-Glucose + Maltotetraose  (cytosol)
   Genes: k141_37_10

21. Amylomaltase (maltotetraose), EC 2.4.1.25
   Maltose + Maltotetraose -> D-Glucose + Maltopentaose  (cytosol)
   Genes: k141_37_20

22. Maltodextrin glucosidase (maltotetraose)
   H2O + Maltotetraose -> D-Glucose + Maltotriose  (cytosol)
   Genes: k141_37_10

23. Amylomaltase (maltotriose), EC 2.4.1.25
   Maltose + Maltotriose -> D-Glucose + Maltotetraose  (cytosol)
   Genes: k141_37_20

24. Maltodextrin glucosidase (maltotriose), EC 3.2.1.20
   H2O + Maltotriose -> D-Glucose + Maltose  (cytosol)
   Genes: k141_37_10 or k141_42_1

25. Maltose trehalose isomerase, EC 5.4.99.16
   Trehalose <-> Maltose  (cytosol)
   Genes: k141_37_12

26. N-acetylmuramate 6-phosphate hydrolase, EC 4.2.1.126
   N-acetylmuramate 6-phosphate + H2O -> N-Acetyl-D-glucosamine 6-phosphate + D-Lactate  (cytosol)
   Genes: k141_37_59

27. N-acetylmannosamine 6-phosphate epimerase, EC 5.1.3.9
   N-Acetyl-D-mannosamine 6-phosphate <-> N-Acetyl-D-glucosamine 6-phosphate  (cytosol)

28. Alcohol dehydrogenase (methanol), EC 1.1.1.244
   Methanol + NAD+ <-> Formaldehyde + H+ + NADH  (cytosol)
   Genes: k141_61_280 or k141_65_54

29. Alcohol dehydrogenase (glycerol), EC 1.1.1.21, 1.1.1.72
   D-Glyceraldehyde + H+ + NADH <-> Glycerol + NAD+  (cytosol)
   Genes: k141_1_87 or k141_61_280

30. Glycerol kinase, EC 2.7.1.30
   ATP + Glycerol -> ADP + Glycerol 3-phosphate + H+  (cytosol)
   Genes: k141_55_76

31. Glycerol-3-phosphate dehydrogenase (NADP), EC 1.1.1.94
   Glycerol 3-phosphate + NADP+ <-> Dihydroxyacetone phosphate + H+ + NADPH  (cytosol)
   Genes: k141_1_220

32. Alkaline phosphatase, EC 3.1.3.1, 3.1.3.2
   Dihydroxyacetone phosphate + H2O -> Dihydroxyacetone + Phosphate  (cytosol)
   Genes: k141_29_8 or k141_30_20 or k141_65_29

33. Dihydroxyacetone phosphotransferase, EC 2.7.1.121
   Dihydroxyacetone + Phosphoenolpyruvate -> Dihydroxyacetone phosphate + Pyruvate  (cytosol)
   Genes: k141_45_62 or (k141_45_61 and k141_45_62)

34. Rhamnulose-1-phosphate aldolase, EC 4.1.2.19
   L-Rhamnulose 1-phosphate <-> Dihydroxyacetone phosphate + L-Lactaldehyde  (cytosol)
   Genes: k141_61_278 or k141_61_282

35. Tagatose-bisphosphate aldolase, EC 4.1.2.40
   D-Tagatose 1,6-biphosphate <-> Dihydroxyacetone phosphate + Glyceraldehyde 3-phosphate  (cytosol)
   Genes: k141_62_293

36. Alcohol dehydrogenase (butanol), EC 1.1.1.-
   Butanol + NAD+ <-> Butanal + H+ + NADH  (cytosol)
   Genes: k141_61_280

37. Aldehyde dehydrogenase (butanal, NAD)
   Butanal + H2O + NAD+ -> Butyrate (n-C4:0) + 2 H+ + NADH  (cytosol)

38. N-acetyl-D-mannosamine kinase, EC 2.7.1.60
   N-Acetyl-D-mannosamine + ATP -> N-Acetyl-D-mannosamine 6-phosphate + ADP + H+  (cytosol)
   Genes: k141_62_203

39. L-arabinose isomerase, EC 5.3.1.4, 5.3.1.5
   L-Arabinose <-> L-Ribulose  (cytosol)

40. L-ribulokinase (L-ribulose), EC 2.7.1.16
   ATP + L-Ribulose -> ADP + H+ + L-Ribulose 5-phosphate  (cytosol)
   Genes: k141_55_148

41. L-ribulose-phosphate 4-epimerase, EC 5.1.3.4
   L-Ribulose 5-phosphate <-> D-Xylulose 5-phosphate  (cytosol)
   Genes: k141_37_149

42. 6-phospho-beta-glucosidase
   6-Phospho-beta-D-glucosyl-(1,4)-D-glucose + H2O -> D-Glucose 6-phosphate + D-Glucose  (cytosol)

43. Phosphoglucomutase, EC 5.4.2.2, 5.4.2.5, 5.4.2.8
   D-Glucose 1-phosphate <-> D-Glucose 6-phosphate  (cytosol)
   Genes: k141_30_20 or k141_30_61 or k141_55_188 or k141_55_22

44. 3,5-cyclic-nucleotide phosphodiesterase
   Cyclic diguanosine monophosphate + H2O -> 5-Phosphoguanylyl(3->5)guanosine + H+  (cytosol)
   Genes: k141_62_194 or k141_62_202 or k141_62_54 or k141_62_67

45. D(-)-tartrate dehydratase, EC 4.2.1.81
   D-tartrate -> H2O + Oxaloacetate  (cytosol)
   Genes: k141_62_294

46. D-fructose 1-phosphate phosphatase
   D-Fructose 1-phosphate + H2O -> D-Fructose + Phosphate  (cytosol)
   Genes: k141_30_20

47. Hexokinase (D-fructose:ATP), EC 2.7.1.1, 2.7.1.4
   ATP + D-Fructose -> ADP + D-Fructose 6-phosphate + H+  (cytosol)
   Genes: k141_1_119 or k141_62_118 or k141_62_203 or k141_62_227

48. D-fructose 6-phosphate phosphatase
   D-Fructose 6-phosphate + H2O -> D-Fructose + Phosphate  (cytosol)
   Genes: k141_30_20

49. Mannitol-1-phosphate 5-dehydrogenase, EC 1.1.1.17
   D-Mannitol 1-phosphate + NAD+ <-> D-Fructose 6-phosphate + H+ + NADH  (cytosol)
   Genes: k141_55_15

50. Mannose-6-phosphate isomerase, EC 5.3.1.8
   D-Mannose 6-phosphate <-> D-Fructose 6-phosphate  (cytosol)
   Genes: k141_37_24 or k141_65_84

51. Sorbitol-6-phosphate dehydrogenase, EC 1.1.1.140
   NAD+ + D-Sorbitol 6-phosphate <-> D-Fructose 6-phosphate + H+ + NADH  (cytosol)

52. Beta-fructofuranosidase, EC 3.2.1.26
   H2O + Sucrose 6-phosphate -> D-Fructose + D-Glucose 6-phosphate  (cytosol)

53. Fructose-1-phosphate kinase, EC 2.7.1.56
   ATP + D-Fructose 1-phosphate -> ADP + D-Fructose 1,6-bisphosphate + H+  (cytosol)
   Genes: k141_62_227

54. Glucosamine-6-phosphate deaminase, EC 3.5.99.6
   D-Glucosamine 6-phosphate + H2O -> D-Fructose 6-phosphate + Ammonium  (cytosol)
   Genes: k141_65_87 or k141_65_88

55. Aldose-1-epimerase, EC 5.1.3.3
   Beta D-Galactose -> D-Galactose  (periplasm)
   Genes: k141_32_22

56. A-galactosidase (melibiose), EC 3.2.1.22
   H2O + Melibiose -> D-Galactose + D-Glucose  (cytosol)
   Genes: k141_61_259

57. Galactokinase, EC 2.7.1.6
   ATP + D-Galactose <-> ADP + Alpha-D-Galactose 1-phosphate + H+  (cytosol)
   Genes: k141_37_160

58. Galactitol-1-phosphate dehydrogenase, EC 1.1.1.251
   Galactitol 1-phosphate + NAD+ <-> H+ + NADH + D-Tagatose 6-phosphate  (cytosol)

59. Phosphofructokinase, EC 2.7.1.11, 2.7.1.144, 2.7.1.56
   ATP + D-Tagatose 6-phosphate -> ADP + H+ + D-Tagatose 1,6-biphosphate  (cytosol)
   Genes: k141_1_118 or k141_66_124

60. Glycolate oxidase
   Glycolate + Menaquinone 8 -> Glyoxylate + Menaquinol 8  (cytosol)

61. Hydroxypyruvate isomerase, EC 5.3.1.22
   Hydroxypyruvate <-> 2-Hydroxy-3-oxopropanoate  (cytosol)

62. Tartronate semialdehyde reductase, EC 1.1.1.60
   2-Hydroxy-3-oxopropanoate + H+ + NADH <-> (R)-Glycerate + NAD+  (cytosol)

63. Hydroxypyruvate reductase (NADH), EC 1.1.1.26, 1.1.1.29, 1.1.1.81
   H+ + Hydroxypyruvate + NADH -> (R)-Glycerate + NAD+  (cytosol)
   Genes: k141_1_182 or k141_30_55 or k141_55_117 or k141_62_402

64. Hydroxypyruvate reductase (NADPH), EC 1.1.1.79, 1.1.1.81
   H+ + Hydroxypyruvate + NADPH -> (R)-Glycerate + NADP+  (cytosol)
   Genes: k141_55_117

65. Myo-Inositol:oxygen oxidoreductase, EC 1.13.99.1
   Myo-Inositol + O2 <-> D-Glucuronate + H2O + H+  (cytosol)

66. B-galactosidase, EC 3.2.1.108, 3.2.1.23
   H2O + Lactose -> D-Galactose + D-Glucose  (cytosol)
   Genes: k141_17_46 or k141_59_69

67. B-galactosidase, EC 3.2.1.108, 3.2.1.23
   H2O + Lactose -> D-Galactose + D-Glucose  (periplasm)
   Genes: k141_59_70 or k141_62_255

68. Lyxose isomerase, EC 5.3.1.-
   L-Lyxose -> L-Xylulose  (cytosol)
   Genes: k141_61_281

69. L-xylulokinase, EC 2.7.1.53
   ATP + L-Xylulose -> ADP + H+ + L-Xylulose 5-phosphate  (cytosol)
   Genes: k141_55_148

70. L-xylulose 5-phosphate 3-epimerase, EC 5.-.-.-, 5.1.3.22
   L-Xylulose 5-phosphate -> L-Ribulose 5-phosphate  (cytosol)

71. 2-Oxobutanoate formate lyase, EC 2.3.1.54
   2-Oxobutanoate + CoA -> Formate + Propanoyl-CoA  (cytosol)
   Genes: k141_32_17 or k141_32_18 or k141_62_236 or (k141_32_17 and k141_32_18) or (k141_32_18 and k141_62_235) or (k141_62_235 and k141_62_236)

72. Phosphomannomutase, EC 5.4.2.8
   D-Mannose 1-phosphate <-> D-Mannose 6-phosphate  (cytosol)
   Genes: k141_55_188 or k141_55_22

73. Propane-1,2-diol:NADP+ 1-oxidoreductase, EC 1.1.1
   H+ + D-Lactaldehyde + NADPH -> (R)-Propane-1,2-diol + NADP+  (cytosol)
   Genes: k141_42_43 or k141_55_114

74. Phosphopentomutase, EC 5.4.2.2, 5.4.2.7
   Alpha-D-Ribose 1-phosphate <-> Alpha-D-Ribose 5-phosphate  (cytosol)
   Genes: k141_55_188 or k141_55_22

75. Phosphopentomutase 2 (deoxyribose), EC 5.4.2.7
   2-Deoxy-D-ribose 1-phosphate <-> 2-Deoxy-D-ribose 5-phosphate  (cytosol)

76. Deoxyribose-phosphate aldolase, EC 4.1.2.4
   2-Deoxy-D-ribose 5-phosphate -> Acetaldehyde + Glyceraldehyde 3-phosphate  (cytosol)
   Genes: k141_62_137

77. Aldehyde dehydrogenase (acetaldehyde, NADP), EC 1.2.1.-, 1.2.1.4, 1.2.1.5
   Acetaldehyde + H2O + NADP+ -> Acetate + 2 H+ + NADPH  (cytosol)
   Genes: k141_37_53

78. L-rhamnose isomerase, EC 5.3.1.14
   L-Rhamnose <-> L-Rhamnulose  (cytosol)
   Genes: k141_61_281

79. Rhamnulokinase, EC 2.7.1.5
   ATP + L-Rhamnulose -> ADP + H+ + L-Rhamnulose 1-phosphate  (cytosol)
   Genes: k141_61_282

80. Ribulose-5-Phosphate Phosphatase
   H2O + D-Ribulose 5-phosphate -> Phosphate + D-Ribulose  (cytosol)
   Genes: k141_30_20

81. Sucrose hydrolyzing enzyme, EC 2.4.1.10, 2.4.1.4, 2.4.1.9, 3.2.1.10, 3.2.1.20, 3.2.1.26, 3.2.1.48
   H2O + Sucrose -> D-Fructose + D-Glucose  (cytosol)
   Genes: k141_37_10 or k141_37_11

82. Trehalose-6-phosphate hydrolase, EC 3.2.1.122, 3.2.1.93
   H2O + Alpha,alpha'-Trehalose 6-phosphate -> D-Glucose 6-phosphate + D-Glucose  (cytosol)
   Genes: k141_37_10 or k141_37_12

83. Trehalose-phosphatase, EC 3.1.3.12
   H2O + Alpha,alpha'-Trehalose 6-phosphate -> Phosphate + Trehalose  (cytosol)
   Genes: k141_9_61

84. UDPglucose 4-epimerase, EC 5.1.3.2
   UDPglucose <-> UDPgalactose  (cytosol)
   Genes: k141_42_70 or k141_61_163 or k141_62_51

85. UDPglucose pyrophosphohydrolase, EC 3.6.1.45, 3.6.1.8, 3.6.1.9
   H2O + UDPglucose -> D-Glucose 1-phosphate + 2 H+ + UMP  (periplasm)

86. Acyl-CoA dehydrogenase (pentanoyl-CoA)
   FAD + Pentanoyl-CoA <-> FADH2 + Pent-2-enoyl-CoA  (cytosol)
   Genes: k141_66_114

87. Xylose isomerase, EC 5.3.1.5
   D-Xylose <-> D-Xylulose  (cytosol)

88. Xylulokinase, EC 2.7.1.17
   ATP + D-Xylulose -> ADP + H+ + D-Xylulose 5-phosphate  (cytosol)
   Genes: k141_55_148

89. Gluconokinase, EC 2.7.1.12
   ATP + D-Gluconate -> 6-Phospho-D-gluconate + ADP + H+  (cytosol)
   Genes: k141_55_148

90. Phosphogluconate phosphatase
   6-Phospho-D-gluconate + H2O -> D-Gluconate + Phosphate  (cytosol)
   Genes: k141_30_20

91. Phenylacetate-CoA ligase, EC 6.2.1.30
   ATP + CoA + Phenylacetic acid -> AMP + Phenylacetyl-CoA + Diphosphate  (cytosol)
   Genes: k141_17_36

92. Phenylacetyl-CoA thioesterase
   H2O + Phenylacetyl-CoA -> CoA + H+ + Phenylacetic acid  (cytosol)

Genes: k141_37_53, k141_61_78, k141_1_173, k141_37_59, k141_61_280, k141_65_54, k141_1_87, k141_29_8, k141_30_20, k141_65_29, k141_37_20, k141_62_203, k141_62_194, k141_62_202, k141_62_54, k141_62_67, k141_45_62, k141_45_61, k141_62_137, k141_62_294, k141_62_227, k141_1_220, k141_65_87, k141_65_88, k141_37_160, k141_32_22, k141_61_259, k141_55_76, k141_55_148, k141_1_119, k141_62_118, k141_1_182, k141_30_55, k141_55_117, k141_62_402, k141_17_46, k141_59_69, k141_59_70, k141_62_255, k141_61_281, k141_55_15, k141_37_24, k141_65_84, k141_37_10, k141_42_1, k141_30_104, k141_30_105, k141_37_54, k141_37_55, k141_37_12, k141_32_17, k141_32_18, k141_62_236, k141_62_235, k141_32_4, k141_49_32, k141_17_36, k141_1_118, k141_66_124, k141_30_61, k141_55_188, k141_55_22, k141_9_61, k141_42_43, k141_55_114, k141_37_126, k141_37_149, k141_61_282, k141_61_278, k141_37_11, k141_62_293, k141_42_70, k141_61_163, k141_62_51, k141_66_114

Subsystem: Alternate Carbon Metabolism